One subsystem of 892_or_mb1_mdr_rdr_dp_mb2_lib_bz_fix (JorgeAEP/JorgeEspejel_MasterThesis), a genome-scale metabolic model of an organism or community that the file does not name: 25 reactions and 41 genes.
The model file names no subsystems; reactions are grouped by the subsystem or pathway that their identifiers have in BiGG, VMH, KEGG or MetaCyc, so a group may be only a fragment of its pathway.

1. 3-hydroxyisobutyryl-CoA hydrolase, EC 3.1.2.4
   (S)-3-Hydroxyisobutyryl-CoA + H2O -> 3-Hydroxy-2-methylpropanoate + CoA + H+  (cytosol)
   Genes: OIDAAP_01791
   MetaNetX MNXR137943

2. 3-hydroxyisobutyrate dehydrogenase, EC 1.1.1.35
   3-Hydroxy-2-methylpropanoate + NAD+ -> H+ + (S)-Methylmalonate semialdehyde + NADH  (cytosol)
   Genes: OIDAAP_03929
   MetaNetX MNXR100633

3. L 3 aminoisobutyrate transaminase
   L-Alanine + (S)-Methylmalonate semialdehyde <-> L-3-Amino-isobutanoate + Pyruvate  (cytosol)
   Genes: OIDAAP_04616

4. 2-aceto-2-hydroxybutanoate synthase, EC 2.2.1.6
   2-Oxobutanoate + H+ + Pyruvate -> (S)-2-Aceto-2-hydroxybutanoate + CO2  (cytosol)
   Genes: OIDAAP_02612 or OIDAAP_03545 or OIDAAP_05333 or OIDAAP_05978 or OIDAAP_06138 or (OIDAAP_05333 and OIDAAP_05336)
   Rhea 27654, 27655; KEGG R08648; MetaNetX MNXR95260

5. Ketol-acid reductoisomerase (2-Acetolactate), EC 1.1.1.86
   (S)-2-Aceto-2-hydroxybutanoate + H+ + NADPH <-> (R)-2,3-Dihydroxy-3-methylpentanoate + NADP+  (cytosol)
   Genes: OIDAAP_05341
   Rhea 13493, 13494; MetaNetX MNXR100902

6. Dihydroxy-acid dehydratase (2,3-dihydroxy-3-methylpentanoate), EC 4.2.1.9
   (R)-2,3-Dihydroxy-3-methylpentanoate -> (S)-3-Methyl-2-oxopentanoate + H2O  (cytosol)
   Genes: OIDAAP_00178 or OIDAAP_03942 or OIDAAP_04889 or OIDAAP_06097
   Rhea 27694, 27695; KEGG R05070; MetaNetX MNXR97359

7. Isoleucine transaminase, EC 2.6.1.42
   2-Oxoglutarate + L-Isoleucine <-> (S)-3-Methyl-2-oxopentanoate + L-Glutamate  (cytosol)
   Genes: OIDAAP_02328 or OIDAAP_05028
   Rhea 24801, 24802; KEGG R02199; MetaNetX MNXR96228

8. Leucine transaminase, EC 2.6.1.42, 2.6.1.6, 2.6.1.67
   2-Oxoglutarate + L-Leucine <-> 4-Methyl-2-oxopentanoate + L-Glutamate  (cytosol)
   Genes: OIDAAP_02328 or OIDAAP_05028
   Rhea 18321, 18322; KEGG R01090; MetaNetX MNXR96229

9. Leucine transaminase (irreversible), EC 2.6.1.42, 2.6.1.6, 2.6.1.67
   4-Methyl-2-oxopentanoate + L-Glutamate -> 2-Oxoglutarate + L-Leucine  (cytosol)
   Genes: OIDAAP_02328
   Rhea 18321, 18322; KEGG R01090; MetaNetX MNXR96229

10. Valine transaminase, EC 2.6.1.42, 2.6.1.6
   2-Oxoglutarate + L-Valine <-> 3-Methyl-2-oxobutanoate + L-Glutamate  (cytosol)
   Genes: OIDAAP_02328 or OIDAAP_02569
   Rhea 24813, 24814; KEGG R01214; MetaNetX MNXR96230

11. 2-isopropylmalate synthase, EC 2.3.3.13
   3-Methyl-2-oxobutanoate + Acetyl-CoA + H2O -> 3-Carboxy-3-hydroxy-4-methylpentanoate + CoA + H+  (cytosol)
   Genes: OIDAAP_01968 or OIDAAP_05358
   Rhea 21524, 21525; KEGG R01213; MetaNetX MNXR100879

12. 2-isopropylmalate hydratase, EC 4.2.1.33
   2-Isopropylmaleate + H2O <-> 3-Carboxy-3-hydroxy-4-methylpentanoate  (cytosol)
   Genes: OIDAAP_05075 or (OIDAAP_05071 and OIDAAP_05075)
   Rhea 16293, 16294; KEGG R03968; MetaNetX MNXR100826

13. Valine-pyruvate aminotransferase, EC 2.6.1.66
   3-Methyl-2-oxobutanoate + L-Alanine <-> Pyruvate + L-Valine  (cytosol)
   Genes: OIDAAP_04597 or OIDAAP_06166
   Rhea 22912, 22913; KEGG R01215; MetaNetX MNXR105217

14. Acetolactate synthase, EC 2.2.1.6
   H+ + 2 Pyruvate -> (S)-2-Acetolactate + CO2  (cytosol)
   Genes: OIDAAP_02563 or OIDAAP_02612 or OIDAAP_05159 or OIDAAP_05333 or OIDAAP_05978 or OIDAAP_06138 or (OIDAAP_05333 and OIDAAP_05336)
   Rhea 25249, 25250; KEGG R00226; MetaNetX MNXR95271

15. Ketol-acid reductoisomerase (2,3-dihydroxy-3-methylbutanoate), EC 1.1.1.383, 1.1.1.86
   (R)-2,3-Dihydroxy-3-methylbutanoate + NADP+ <-> (S)-2-Acetolactate + H+ + NADPH  (cytosol)
   Genes: OIDAAP_05341
   Rhea 22068, 22069; KEGG R04439; MetaNetX MNXR97523

16. Acyl CoA dehydrogenase  isobutyryl CoA, EC 1.3.99.2
   2 Isobutyryl-CoA + O2 -> 2 2-Methylprop-2-enoyl-CoA + 2 H2O  (cytosol)
   Genes: OIDAAP_02567
   MetaNetX MNXR95362

17. Dihydroxy-acid dehydratase (2,3-dihydroxy-3-methylbutanoate), EC 4.2.1.9
   (R)-2,3-Dihydroxy-3-methylbutanoate -> 3-Methyl-2-oxobutanoate + H2O  (cytosol)
   Genes: OIDAAP_00178 or OIDAAP_03942 or OIDAAP_04889 or OIDAAP_06097
   Rhea 24809, 24810; KEGG R04441; MetaNetX MNXR97358

18. 3-isopropylmalate dehydrogenase, EC 1.1.1.85
   3-Carboxy-2-hydroxy-4-methylpentanoate + NAD+ -> 3-Carboxy-4-methyl-2-oxopentanoate + H+ + NADH  (cytosol)
   Genes: OIDAAP_00460 or OIDAAP_01786 or OIDAAP_02340 or OIDAAP_04184 or OIDAAP_05121
   Rhea 10892, 10893; KEGG R04426; MetaNetX MNXR100878

19. 2-Oxo-4-methyl-3-carboxypentanoate decarboxylation, EC 1.1.1.85
   3-Carboxy-4-methyl-2-oxopentanoate + H+ -> 4-Methyl-2-oxopentanoate + CO2  (cytosol)
   Genes: OIDAAP_01786 (can also be spontaneous)
   Rhea 25078, 25079; KEGG R01652; MetaNetX MNXR102180

20. 3-isopropylmalate dehydratase, EC 4.2.1.33
   3-Carboxy-2-hydroxy-4-methylpentanoate <-> 2-Isopropylmaleate + H2O  (cytosol)
   Genes: OIDAAP_05075 or (OIDAAP_05071 and OIDAAP_05075)
   Rhea 10676, 10677; KEGG R04001; MetaNetX MNXR100827

21. Isovaleryl CoA synthetase
   3-Methylbutanoic acid + ATP + CoA -> AMP + Isovaleryl-CoA + Diphosphate  (cytosol)
   Genes: OIDAAP_04697

22. MB2CFO
   FAD + 2-methylbutanoyl-CoA -> FADH2 + 4 H+ + Trans-2-Methylbut-2-enoyl-CoA  (cytosol)
   Genes: OIDAAP_01869 or OIDAAP_02567

23. Methylmalonate semialdehyde dehydrogenase, EC 1.2.1.27
   2-Methyl-3-oxopropanoate + CoA + NAD+ -> CO2 + NADH + Propanoyl-CoA  (cytosol)
   Genes: OIDAAP_02625 or OIDAAP_03299
   KEGG R00922; MetaNetX MNXR101662

24. L-threonine deaminase, EC 4.3.1.19
   L-Threonine -> 2-Oxobutanoate + Ammonium  (cytosol)
   Genes: OIDAAP_01189 or OIDAAP_01794 or OIDAAP_02509 or OIDAAP_03440 or OIDAAP_03781 or OIDAAP_05177
   Rhea 22108, 22109; KEGG R00996; MetaNetX MNXR104714

25. Isoleucine biosynthesi step i
   2-Oxobutanoate + Hydroxy ethyl Thiamin diphosphate -> (S)-2-Aceto-2-hydroxybutanoate + Thiamine diphosphate  (cytosol)
   Genes: OIDAAP_02612 or OIDAAP_05333 or OIDAAP_05978
   MetaNetX MNXR105294

Subsystem: Valine, leucine, and isoleucine metabolism